One subsystem of Bradyrhizobium japonicum USDA 110 SEED model (ModelSEED/ProjectNotebooks), a genome-scale metabolic model of Bradyrhizobium diazoefficiens USDA 110: 3 reactions and 5 genes.

1. (S)-3-Hydroxybutanoyl-CoA:NAD+ oxidoreductase, EC 1.1.1.35
   NAD + (S)-3-Hydroxybutyryl-CoA <=> NADH + H+ + Acetoacetyl-CoA  (cytosol)
   Genes: peg.7821

2. (R)-3-Hydroxybutanoyl-CoA:NADP+ oxidoreductase, EC 1.1.1.36
   NADP + (R)-3-Hydroxybutanoyl-CoA <=> NADPH + H+ + Acetoacetyl-CoA  (cytosol)
   Genes: peg.225 or peg.3725

3. (S)-3-Hydroxybutanoyl-CoA 3-epimerase, EC 5.1.2.3
   (S)-3-Hydroxybutyryl-CoA <=> (R)-3-Hydroxybutanoyl-CoA  (cytosol)
   Genes: peg.1160 or peg.2428 or peg.7821

Subsystem: Acetyl-CoA fermentation to Butyrate